. (ModelSEED/MicrobiomeNotebooks): Pyrimidine metabolism
Organism: Bacteroides xylanisolvens
57 reactions and 32 genes.
The model file names no subsystems; reactions are grouped by the subsystem or pathway that their identifiers have in BiGG, VMH, KEGG or MetaCyc, so a group may be only a fragment of its pathway.

1. ATP:CMP phosphotransferase (rxn00364_c0), EC 2.7.4.14, 2.7.4.25
   ATP + CMP + H+ <=> ADP + CDP  (cytosol)
   Genes: MCKEEP_24100 or MCKEEP_24335

2. ATP:CDP phosphotransferase (rxn00409_c0), EC 2.7.4.6
   ATP + CDP <=> ADP + CTP  (cytosol)
   Genes: MCKEEP_08935

3. 2'-Deoxyuridine 5'-triphosphate:oxydized-thioredoxin 2'-oxidoreductase (rxn05235_c0), EC 1.17.4.2
   CTP + trdrd => H2O + dCTP + trdox  (cytosol)
   Genes: MCKEEP_23630

4. ATP:dCDP phosphotransferase (rxn01673_c0), EC 2.7.4.6
   ATP + dCDP <=> ADP + dCTP  (cytosol)
   Genes: MCKEEP_08935

5. dCTP:cytidine 5'-phosphotransferase (rxn01705_c0), EC 2.7.1.48
   dCTP + Cytidine <=> CMP + H+ + dCDP  (cytosol)
   Genes: MCKEEP_14695 or MCKEEP_02455

6. ATP:dCMP phosphotransferase (rxn01219_c0), EC 2.7.4.14, 2.7.4.25
   ATP + H+ + dCMP <=> ADP + dCDP  (cytosol)
   Genes: MCKEEP_24100 or MCKEEP_24335

7. dCTP:uridine 5'-phosphotransferase (rxn01674_c0), EC 2.7.1.48
   Uridine + dCTP <=> H+ + UMP + dCDP  (cytosol)
   Genes: MCKEEP_14695 or MCKEEP_02455

8. dATP:uridine 5'-phosphotransferase (rxn01129_c0), EC 2.7.1.48
   dATP + Uridine <=> H+ + UMP + dADP  (cytosol)
   Genes: MCKEEP_14695 or MCKEEP_02455

9. Uridine 5'-monophosphate phosphohydrolase (rxn00708_c0), EC 3.1.3.5
   H2O + UMP => Phosphate + Uridine  (cytosol)
   Genes: MCKEEP_02270 or MCKEEP_02275 or MCKEEP_15945 or MCKEEP_09375

10. dTTP:uridine 5'-phosphotransferase (rxn01516_c0), EC 2.7.1.48
   Uridine + TTP => H+ + UMP + dTDP  (cytosol)
   Genes: MCKEEP_14695 or MCKEEP_02455

11. dGTP:uridine 5'-phosphotransferase (rxn01370_c0), EC 2.7.1.48
   dGTP + Uridine <=> H+ + UMP + dGDP  (cytosol)
   Genes: MCKEEP_14695 or MCKEEP_02455

12. ATP:UMP phosphotransferase (rxn00119_c0), EC 2.7.4.14, 2.7.4.22, 2.7.4.4
   ATP + H+ + UMP <=> ADP + UDP  (cytosol)
   Genes: MCKEEP_00375

13. dUTP:uridine 5'-phosphotransferase (rxn01679_c0), EC 2.7.1.48
   Uridine + dUTP <=> H+ + UMP + dUDP  (cytosol)
   Genes: MCKEEP_14695 or MCKEEP_02455

14. ITP:uridine 5'-phosphotransferase (rxn00715_c0), EC 2.7.1.48
   ITP + Uridine <=> H+ + IDP + UMP  (cytosol)
   Genes: MCKEEP_14695

15. ITP:cytidine 5'-phosphotransferase (rxn00707_c0), EC 2.7.1.48
   ITP + Cytidine <=> CMP + H+ + IDP  (cytosol)
   Genes: MCKEEP_14695

16. dUTP:cytidine 5'-phosphotransferase (rxn01706_c0), EC 2.7.1.48
   dUTP + Cytidine <=> CMP + H+ + dUDP  (cytosol)
   Genes: MCKEEP_14695 or MCKEEP_02455

17. ATP:dUDP phosphotransferase (rxn01678_c0), EC 2.7.4.6
   ATP + dUDP <=> ADP + dUTP  (cytosol)
   Genes: MCKEEP_08935

18. dUTP nucleotidohydrolase (rxn01519_c0), EC 3.6.1.19, 3.6.1.23
   H2O + dUTP => PPi + 2 H+ + dUMP  (cytosol)
   Genes: MCKEEP_07680

19. 2'-Deoxyuridine 5'-monophosphate phosphohydrolase (rxn01521_c0), EC 3.1.3.5
   H2O + dUMP => Phosphate + Deoxyuridine  (cytosol)
   Genes: MCKEEP_02270 or MCKEEP_02275 or MCKEEP_15945 or MCKEEP_09375

20. ATP:deoxyuridine 5'-phosphotransferase (rxn01518_c0), EC 2.7.1.21
   ATP + Deoxyuridine => ADP + H+ + dUMP  (cytosol)
   Genes: MCKEEP_00520

21. 5,10-Methylenetetrahydrofolate:dUMP C-methyltransferase (rxn01520_c0), EC 2.1.1.45
   5-10-Methylenetetrahydrofolate + dUMP => dTMP + Dihydrofolate  (cytosol)
   Genes: MCKEEP_24030

22. Thymidylate 5'-phosphohydrolase (rxn01145_c0), EC 3.1.3.35, 3.1.3.5
   H2O + dTMP => Phosphate + Thymidine  (cytosol)
   Genes: MCKEEP_02270 or MCKEEP_02275 or MCKEEP_15945 or MCKEEP_09375

23. ATP:thymidine 5'-phosphotransferase (rxn01143_c0), EC 2.7.1.21
   ATP + Thymidine => ADP + H+ + dTMP  (cytosol)
   Genes: MCKEEP_00520

24. ATP:dTMP phosphotransferase (rxn01513_c0), EC 2.7.4.12, 2.7.4.13, 2.7.4.9
   ATP + H+ + dTMP => ADP + dTDP  (cytosol)

25. ATP:dTDP phosphotransferase (rxn01512_c0), EC 2.7.4.6
   ATP + dTDP <=> ADP + TTP  (cytosol)
   Genes: MCKEEP_08935

26. dTTP:cytidine 5'-phosphotransferase (rxn01515_c0), EC 2.7.1.48
   TTP + Cytidine => CMP + H+ + dTDP  (cytosol)
   Genes: MCKEEP_14695 or MCKEEP_02455

27. deoxyuridine:orthophosphate 2-deoxy-D-ribosyltransferase (rxn01799_c0), EC 2.4.2.1, 2.4.2.23, 2.4.2.3
   Phosphate + Deoxyuridine <=> Uracil + deoxyribose-1-phosphate  (cytosol)
   Genes: MCKEEP_02060 or MCKEEP_12125

28. UMP:diphosphate phospho-alpha-D-ribosyltransferase (rxn00711_c0), EC 2.4.2.9
   Uracil + PRPP => PPi + H+ + UMP  (cytosol)
   Genes: MCKEEP_03345

29. dGTP:cytidine 5'-phosphotransferase (rxn01510_c0), EC 2.7.1.48
   dGTP + Cytidine <=> CMP + H+ + dGDP  (cytosol)
   Genes: MCKEEP_14695 or MCKEEP_02455

30. UTP:uridine 5'-phosphotransferase (rxn00712_c0), EC 2.7.1.48
   UTP + Uridine => UDP + H+ + UMP  (cytosol)
   Genes: MCKEEP_14695 or MCKEEP_02455

31. GTP:uridine 5'-phosphotransferase (rxn00713_c0), EC 2.7.1.48
   GTP + Uridine => GDP + H+ + UMP  (cytosol)
   Genes: MCKEEP_14695

32. ATP:uridine 5'-phosphotransferase (rxn00709_c0), EC 2.7.1.48
   ATP + Uridine => ADP + H+ + UMP  (cytosol)
   Genes: MCKEEP_14695

33. dATP:cytidine 5'-phosphotransferase (rxn01128_c0), EC 2.7.1.48
   dATP + Cytidine <=> CMP + H+ + dADP  (cytosol)
   Genes: MCKEEP_14695 or MCKEEP_02455

34. NADPH:oxidized-thioredoxin oxidoreductase (rxn05289_c0), EC 1.6.4.5, 1.8.1.9
   NADPH + H+ + trdox <=> NADP + trdrd  (cytosol)
   Genes: MCKEEP_11030

35. 2'-Deoxyuridine 5'-triphosphate:oxydized-thioredoxin 2'-oxidoreductase (rxn05236_c0), EC 1.17.4.2
   UTP + trdrd => H2O + dUTP + trdox  (cytosol)
   Genes: MCKEEP_23630

36. CTP diphosphohydrolase (diphosphate-forming) (rxn00367_c0), EC 3.6.1.-, 3.6.1.65, 3.6.1.8
   H2O + CTP => PPi + CMP + 2 H+  (cytosol)
   Genes: MCKEEP_11160

37. ATP:2'-deoxy-5-hydroxymethylcytidine-5'-diphosphate phosphotransferase (rxn00107_c0), EC 2.7.4.6
   ATP + 2'-Deoxy-5-hydroxymethylcytidine-5'-diphosphate => ADP + 2'-Deoxy-5-hydroxymethylcytidine-5'-triphosphate  (cytosol)
   Genes: MCKEEP_08935

38. 2'-Deoxycytidine 5'-monophosphate phosphohydrolase (rxn01218_c0), EC 3.1.3.-, 3.1.3.5
   H2O + dCMP => Phosphate + Deoxycytidine  (cytosol)
   Genes: MCKEEP_02270 or MCKEEP_02275 or MCKEEP_15945 or MCKEEP_09375

39. Deoxycytidine aminohydrolase (rxn01800_c0), EC 3.5.4.14, 3.5.4.5
   H2O + H+ + Deoxycytidine => NH3 + Deoxyuridine  (cytosol)
   Genes: MCKEEP_21885

40. dCMP aminohydrolase (rxn01217_c0), EC 3.5.4.12
   H2O + H+ + dCMP => NH3 + dUMP  (cytosol)
   Genes: MCKEEP_10520

41. (S)-Dihydroorotate amidohydrolase (rxn01465_c0), EC 3.5.2.3
   H2O + S-Dihydroorotate <=> H+ + N-Carbamoyl-L-aspartate  (cytosol)
   Genes: MCKEEP_14945

42. 2',3'-Cyclic CMP 3'-nucleotidohydrolase (rxn02762_c0), EC 3.1.4.16
   H2O + 2',3'-Cyclic CMP => H+ + 3'-CMP  (cytosol)
   Genes: MCKEEP_15945

43. Cytidine-5'-monophosphate phosphohydrolase (rxn00363_c0), EC 3.1.3.5, 3.1.3.91
   H2O + CMP => Phosphate + Cytidine  (cytosol)
   Genes: MCKEEP_02270 or MCKEEP_02275 or MCKEEP_15945 or MCKEEP_09375

44. GTP:cytidine 5'-phosphotransferase (rxn00369_c0), EC 2.7.1.-, 2.7.1.48
   GTP + Cytidine => GDP + CMP + H+  (cytosol)
   Genes: MCKEEP_14695

45. ATP:cytidine 5'-phosphotransferase (rxn00365_c0), EC 2.7.1.-, 2.7.1.213, 2.7.1.48
   ATP + Cytidine => ADP + CMP + H+  (cytosol)
   Genes: MCKEEP_14695

46. UTP:cytidine 5'-phosphotransferase (rxn00368_c0), EC 2.7.1.48
   UTP + Cytidine => UDP + CMP + H+  (cytosol)
   Genes: MCKEEP_14695

47. Cytidine aminohydrolase (rxn01368_c0), EC 3.5.4.5
   H2O + H+ + Cytidine => NH3 + Uridine  (cytosol)
   Genes: MCKEEP_21885

48. 2',3'-Cyclic UMP 3'-nucleotidohydrolase (rxn02522_c0), EC 3.1.4.16
   H2O + 2',3'-Cyclic UMP => H+ + 3'-UMP  (cytosol)
   Genes: MCKEEP_15945

49. hydrogen-carbonate:L-glutamine amido-ligase (ADP-forming, carbamate-phosphorylating) (rxn00414_c0), EC 6.3.5.5
   H2O + 2 ATP + L-Glutamine + H2CO3 => 2 ADP + Phosphate + L-Glutamate + 2 H+ + Carbamoylphosphate  (cytosol)
   Genes: (MCKEEP_01735 or MCKEEP_19960) and MCKEEP_19965

50. Carbamoyl-phosphate:L-aspartate carbamoyltransferase (rxn01018_c0), EC 2.1.3.2
   L-Aspartate + Carbamoylphosphate => Phosphate + H+ + N-Carbamoyl-L-aspartate  (cytosol)
   Genes: MCKEEP_19040 or MCKEEP_19045

51. (S)-dihydroorotate:NAD+ oxidoreductase (rxn01361_c0), EC 1.3.1.14, 1.3.3.2
   NAD + S-Dihydroorotate <=> NADH + H+ + Orotate  (cytosol)
   Genes: MCKEEP_18105 or MCKEEP_18110

52. Orotidine-5'-phosphate:diphosphate phospho-alpha-D-ribosyl-transferase (rxn01362_c0), EC 2.4.2.10
   PRPP + Orotate => PPi + H+ + Orotidylic acid  (cytosol)
   Genes: MCKEEP_01515

53. orotidine-5'-phosphate carboxy-lyase (UMP-forming) (rxn00710_c0), EC 4.1.1.23
   H+ + Orotidylic acid => CO2 + UMP  (cytosol)
   Genes: MCKEEP_10330

54. ATP:UDP phosphotransferase (rxn00117_c0), EC 2.7.4.6
   ATP + UDP <=> ADP + UTP  (cytosol)
   Genes: MCKEEP_08935

55. Uridine triphosphate pyrophosphohydrolase (rxn00463_c0), EC 3.6.1.19, 3.6.1.8
   H2O + UTP => PPi + 2 H+ + UMP  (cytosol)
   Genes: MCKEEP_11160

56. UTP:L-glutamine amido-ligase (ADP-forming) (rxn00412_c0), EC 6.3.4.2
   H2O + ATP + L-Glutamine + UTP => ADP + Phosphate + L-Glutamate + CTP + 2 H+  (cytosol)
   Genes: MCKEEP_19790

57. UTP:ammonia ligase(ADP-forming) (rxn00410_c0), EC 6.3.4.2
   ATP + NH3 + UTP => ADP + Phosphate + CTP + 2 H+  (cytosol)
   Genes: MCKEEP_19790

Genes: MCKEEP_24100, MCKEEP_24335, MCKEEP_08935, MCKEEP_14695, MCKEEP_02455, MCKEEP_02270, MCKEEP_02275, MCKEEP_15945, MCKEEP_09375, MCKEEP_23630, MCKEEP_10330, MCKEEP_10520, MCKEEP_01515, MCKEEP_14945, MCKEEP_11160, MCKEEP_00520, MCKEEP_03345, MCKEEP_19790, MCKEEP_19040, MCKEEP_19045, MCKEEP_01735, MCKEEP_19960, MCKEEP_19965, MCKEEP_18105, MCKEEP_18110, MCKEEP_21885, MCKEEP_00375, MCKEEP_02060, MCKEEP_12125, MCKEEP_07680, MCKEEP_11030, MCKEEP_24030